Heme synthesis in Actinobacillus pleuropneumoniae serovar 6 str Femo
Subsystem of AGORA2 Actinobacillus pleuropneumoniae serovar 6 str Femo, a genome-scale metabolic model of Actinobacillus pleuropneumoniae serovar 6 str Femo, version 2.01. It holds 7 reactions and 6 genes.

1. Ferrochelatase, Cytosol
   Fe2+ + Protoporphyrin -> 2 proton + Protoheme  (cytosol)
   Genes: APP6_RS04390
   MetaNetX MNXR70157

2. glutamate-1-semialdehyde aminotransferase, EC 5.4.3.8
   L-Glutamate 1-semialdehyde <-> 5-Amino-4-oxopentanoate  (cytosol)
   Genes: APP6_RS00670
   MetaNetX MNXR2422

3. Porphobilinogen Synthase, EC 4.2.1.24
   2 5-Amino-4-oxopentanoate -> 2 Water + proton + Porphobilinogen  (cytosol)
   Genes: APP6_RS04650
   Rhea 24067; KEGG R00036; MetaNetX MNXR103095

4. Hydroxymethylbilane Synthase, EC 2.5.1.61, 4.3.1.8
   Water + 4 Porphobilinogen -> Hydroxymethylbilane + 4 Ammonium  (cytosol)
   Genes: APP6_RS08250
   Rhea 13188; KEGG R00084; MetaNetX MNXR100658

5. Uroporphyrinogen-Iii Synthase, EC 4.2.1.75
   Hydroxymethylbilane -> Water + Uroporphyrinogen III  (cytosol)
   Genes: APP6_RS08255
   KEGG R03165; MetaNetX MNXR105139

6. Uroporphyrinogen Decarboxylase (Uroporphyrinogen Iii), EC 4.1.1.37
   4 proton + Uroporphyrinogen III -> 4 Carbon dioxide + Coproporphyrinogen III  (cytosol)
   Genes: APP6_RS01760
   KEGG R03197; MetaNetX MNXR105140

7. uroporphyrinogen decarboxylase (uroporphyrinogen I), EC 4.1.1.37
   UroporphyrinogenI + 4 proton -> 4 Carbon dioxide + Coproporphyrinogen I  (cytosol)
   Genes: APP6_RS01760
   MetaNetX MNXR5289

Genes: APP6_RS04390, APP6_RS00670, APP6_RS08250, APP6_RS04650, APP6_RS08255, APP6_RS01760